One subsystem of Gut microbiome atlas model msp_0042, a genome-scale metabolic model of Coprococcus eutactus 2 (metagenomic species pangenome msp_0042): 12 reactions.
The model file names no subsystems; reactions are grouped by the subsystem or pathway that their identifiers have in BiGG, VMH, KEGG or MetaCyc, so a group may be only a fragment of its pathway.

reaction | equation | compartment | EC | gene rule | PMID
L-Tryotophan indole-lyase (deaminating) | H2O + L-Tryptophan => NH3 + Pyruvate + indol | cytosol | 4.1.99.1 | - | -
L-Tryptophan:oxygen 2-oxidoreductase(decarboxylating) | O2 + L-Tryptophan => H2O + CO2 + Indole-3-acetamide | cytosol | 1.13.12.3 | - | -
Indole-3-acetamide amidohydrolase | H2O + Indole-3-acetamide => NH3 + Indoleacetate | cytosol | 3.5.1.4 | - | -
3-Indoleacetonitrile aminohydrolase | 2 H2O + 3-Indoleacetonitrile <=> NH3 + Indoleacetate | cytosol | 3.5.5.1 | - | -
N-Formylanthranilate amidohydrolase | H2O + Formylanthranilate <=> Formate + H+ + Anthranilate | cytosol | 3.5.1.9 | - | -
N-Formyl-L-kynurenine amidohydrolase | H2O + N-Formylkynurenine <=> Formate + H+ + L-Kynurenine | cytosol | 3.5.1.9 | - | -
Aryl-formylamine amidohydrolase | H2O + 5-Hydroxy-N-formylkynurenine <=> Formate + H+ + 5-Hydroxykynurenine | cytosol | 3.5.1.9 | - | -
L-Kynurenine:2-oxoglutarate aminotransferase | 2-Oxoglutarate + L-Kynurenine <=> L-Glutamate + 4-(2-Aminophenyl)-2,4-dioxobutanoate | cytosol | 2.6.1.7 | - | -
3-Hydroxy-L-kynurenine:2-oxoglutarate aminotransferase | 2-Oxoglutarate + 3-Hydroxy-L-kynurenine <=> L-Glutamate + 4-(2-Amino-3-hydroxyphenyl)-2,4-dioxobutanoate | cytosol | 2.6.1.7 | - | -
2-Oxoadipate:lipoamde 2-oxidoreductase(decarboxylating and | NAD + CoA + 2-Oxoadipate => NADH + CO2 + Glutaryl-CoA | cytosol | 1.2.4.2, 1.8.1.4, 2.3.1.61 | - | -
Indole-3-acetaldehyde:NAD+ oxidoreductase | H2O + NAD + Indoleacetaldehyde => NADH + 2 H+ + Indoleacetate | cytosol | 1.2.1.3 | - | -
5-Hydroxyindoleacetaldehyde:NAD+ oxidoreductase | H2O + NAD + 5-Hydroxyindoleacetaldehyde => NADH + 2 H+ + 5-Hydroxyindoleacetate | cytosol | 1.2.1.3 | - | -

Subsystem: Tryptophan metabolism